Riboflavin metabolism in Bacillus pseudofirmus (strain OF4)
Subsystem of Path2Models BMID000000141890, a genome-scale metabolic model of Bacillus pseudofirmus (strain OF4). It holds 13 reactions and 14 genes.
The model assigns no subsystems; reactions are grouped by the KEGG pathway of their KEGG reaction, so a group may be only a fragment of its pathway. Arrows are two-way because the pipeline did not curate directions.

reaction | equation | compartment | EC | gene rule | PMID
MNXR55426_i: ATP:FMN adenylyltransferase | H(+) + ATP + flavin mononucleotide <=> diphosphate(3-) + FAD | intracellular | 2.7.7.2 | BpOF4_19710 or MetaCyc_GJI9_2402_MONOMER | -
MNXR2835_i: GTP 7,8-8,9-dihydrolase (diphosphate-forming) | 3 H2O + GTP <=> 2 H(+) + diphosphate(3-) + formate + 2,5-diamino-4-hydroxy-6-(5-phosphonatoribosylamino)pyrimidine(3-) | intracellular | 3.5.4.25 | BpOF4_14935 or MetaCyc_GJI9_1356_MONOMER | -
MNXR1583_i: 2,5-Diamino-6-hydroxy-4-(5-phosphoribosylamino)-pyrimidine 2-aminohydrolase | H(+) + H2O + 2,5-diamino-4-hydroxy-6-(5-phosphonatoribosylamino)pyrimidine(3-) <=> NH4(+) + 5-amino-6-(5-phospho-D-ribosylamino)uracil | intracellular | 3.5.4.26 | BpOF4_14925 or MetaCyc_GJI9_1455_MONOMER | -
MNXR745_i: 5-amino-6-(5-phosphoribitylamino)uracil:NADP+ 1'-oxidoreductase | H(+) + 5-amino-6-(5-phospho-D-ribosylamino)uracil + NADPH <=> 5-amino-6-(5-phospho-D-ribitylamino)uracil + NADP(+) | intracellular | 1.1.1.193 | BpOF4_14925 or MetaCyc_GJI9_1455_MONOMER | -
MNXR4352_i: R07280 | 5-amino-6-(D-ribitylamino)uracil + phosphate <=> 5-amino-6-(5-phospho-D-ribitylamino)uracil + H2O | intracellular | 3.1.3.- | - | -
MNXR55424_i: FMNH2:NADP+ oxidoreductase | 2 H(+) + flavin mononucleotide + NADPH <=> FMNH2 + NADP(+) | intracellular | 1.5.1.-, 1.5.1.29, 1.5.1.38, 1.5.1.39 | MetaCyc_GJI9_687_MONOMER or MetaCyc_GJI9_2913_MONOMER | -
MNXR18583_i: R09083 | 5,6-dimethylbenzimidazole + H2O + D-erythrose 4-phosphate(2-) <=> FMNH2 + dioxygen | intracellular | 1.14.99.40 | BpOF4_04650 | -
MNXR55201_i: D-ribulose 5-phosphate formate-lyase (L-3,4-dihydroxybutan-2-one 4-phosphate-forming) | H(+) + 1-deoxy-L-glycero-tetrulose 4-phosphate + formate <=> D-ribulose 5-phosphate(2-) | intracellular | 4.1.99.12 | BpOF4_14935 or MetaCyc_GJI9_1457_MONOMER | -
MNXR55877_i: ATP:riboflavin 5'-phosphotransferase | H(+) + flavin mononucleotide + ADP <=> riboflavin + ATP | intracellular | 2.7.1.26 | BpOF4_19710 or MetaCyc_GJI9_2402_MONOMER | -
MNXR4584_i: 6,7-Dimethyl-8-(1-D-ribityl)lumazine:6,7-dimethyl-8-(1-D-ribityl)lumazine 2,3-butanediyltransferase | H(+) + riboflavin + 5-amino-6-(D-ribitylamino)uracil <=> H(+) + 2 6,7-dimethyl-8-(1-D-ribityl)lumazine | intracellular | 2.5.1.9 | BpOF4_14930 or MetaCyc_GJI9_1456_MONOMER | -
MNXR55878_i: 5-amino-6-(D-ribitylamino)uracil butanedionetransferase | H(+) + 6,7-dimethyl-8-(1-D-ribityl)lumazine + 2 H2O + phosphate <=> H(+) + 1-deoxy-L-glycero-tetrulose 4-phosphate + 5-amino-6-(D-ribitylamino)uracil | intracellular | 2.5.1.78, 2.5.1.9 | BpOF4_14940 or MetaCyc_GJI9_1458_MONOMER | -
MNXR57281_i: CTP:riboflavin 5'-phosphotransferase | H(+) + CDP + flavin mononucleotide <=> riboflavin + CTP(3-) | intracellular | 2.7.1.161 | BpOF4_19710 | -
MNXR57056_i: GTP 8,9-hydrolase (phosphate-forming) | 3 H2O + GTP <=> 2 H(+) + 2-amino-5-formylamino-6-(1-D-ribosylamino)pyrimidin-4(3H)-one 5'-phosphate + 2 phosphate | intracellular | 3.5.4.29 | MetaCyc_GJI9_1356_MONOMER | -